Pathway: Carbon metabolism - Acinetobacter sp. Ac-14
KEGG pathway acic01200
Organism: Acinetobacter sp. Ac-14 (Prokaryotes > Bacteria > other Gammaproteobacteria > Acinetobacter)
Projected from a reference pathway through KEGG orthologs, so not all of it need apply to this organism.
Only part of this genome's gene assignments is listed here.
Class: Pathway map

Carbon metabolism is the most basic aspect of life. This map presents an overall view of central carbon metabolism, where the number of carbons is shown for each compound denoted by a circle, excluding a cofactor (CoA, CoM, THF, or THMPT) that is replaced by an asterisk. The map contains carbon utilization pathways of glycolysis (map00010), pentose phosphate pathway (map00030), and citrate cycle (map00020), and six known carbon fixation pathways (map00710 and map00720) as well as some pathways of methane metabolism (map00680). The six carbon fixation pathways are: (1) reductive pentose phosphate cycle (Calvin cycle) in plants and cyanobacteria that perform oxygenic photosynthesis, (2) reductive citrate cycle in photosynthetic green sulfur bacteria and some chemolithoautotrophs, (3) 3-hydroxypropionate bi-cycle in photosynthetic green nonsulfur bacteria, two variants of 4-hydroxybutyrate pathways in Crenarchaeota called (4) hydroxypropionate-hydroxybutyrate cycle and (5) dicarboxylate-hydroxybutyrate cycle, and (6) reductive acetyl-CoA pathway in methanogenic bacteria.

Methylcitrate cycle (module M00982, complete in this genome):
Step 1: Oxaloacetate + Propanoyl-CoA <=> 2-Methylcitrate. 2-Methylcitrate + CoA <=> Propanoyl-CoA + Oxaloacetate + H2O (R00931, EC 2.3.3.5). Catalysed by 2-methylcitrate synthase: prpC (IOD65_00455).
Step 2: 2-Methylcitrate => 2-Methyl-trans-aconitate. 2-Methylcitrate <=> 2-Methyl-trans-aconitate + H2O (R11263, EC 4.2.1.117). Catalysed by 2-methylcitrate dehydratase (2-methyl-trans-aconitate forming): acnD (IOD65_00450).
Step 3: 2-Methyl-trans-aconitate <=> (Z)-But-2-ene-1,2,3-tricarboxylate (R11264, EC 5.3.3.-). Catalysed by 2-methylaconitate isomerase: prpF (IOD65_04695).
Step 4: (Z)-But-2-ene-1,2,3-tricarboxylate <=> (2S,3R)-3-Hydroxybutane-1,2,3-tricarboxylate. (2S,3R)-3-Hydroxybutane-1,2,3-tricarboxylate <=> (Z)-But-2-ene-1,2,3-tricarboxylate + H2O (R04425, EC 4.2.1.99). Catalysed by aconitate hydratase A / 2-methylisocitrate dehydratase: acnA (IOD65_16985).
Step 5: (2S,3R)-3-Hydroxybutane-1,2,3-tricarboxylate <=> Succinate. (2S,3R)-3-Hydroxybutane-1,2,3-tricarboxylate <=> Pyruvate + Succinate (R00409, EC 4.1.3.30). Catalysed by methylisocitrate lyase: prpB (IOD65_00460).
Step 6: Succinate <=> Fumarate. Quinone + Succinate <=> Hydroquinone + Fumarate (R02164, EC 1.3.5.1). Catalysed by succinate dehydrogenase cytochrome b subunit: sdhC (IOD65_04985); succinate dehydrogenase membrane anchor subunit: sdhD (IOD65_04990).
Step 7: Fumarate <=> (S)-Malate. (S)-Malate <=> Fumarate + H2O (R01082, EC 4.2.1.2). Catalysed by fumarate hydratase, class II: fumC (IOD65_08570).
Step 8: (S)-Malate => Oxaloacetate. (S)-Malate + Quinone <=> Oxaloacetate + Hydroquinone (R00361, EC 1.1.5.4). Catalysed by malate dehydrogenase (quinone): mqo (IOD65_15010).

Serine biosynthesis, glycerate-3P => serine (module M00020, complete in this genome):
Step 1: 3-Phospho-D-glycerate => 3-Phosphonooxypyruvate. 3-Phospho-D-glycerate + NAD+ <=> 3-Phosphonooxypyruvate + NADH + H+ (R01513, EC 1.1.1.95). Catalysed by D-3-phosphoglycerate dehydrogenase / 2-oxoglutarate reductase: serA (IOD65_02710).
Step 2: 3-Phosphonooxypyruvate => O-Phospho-L-serine. O-Phospho-L-serine + 2-Oxoglutarate <=> 3-Phosphonooxypyruvate + L-Glutamate (R04173, EC 2.6.1.52). Catalysed by phosphoserine aminotransferase: serC (IOD65_05685).
Step 3: O-Phospho-L-serine => L-Serine. O-Phospho-L-serine + H2O <=> L-Serine + Orthophosphate (R00582, EC 3.1.3.3). Catalysed by phosphoserine phosphatase: serB (IOD65_01490); phosphoserine / homoserine phosphotransferase: thrH (IOD65_04520).

Pentose phosphate pathway, non-oxidative phase, fructose-6P => ribose-5P (module M00007, complete in this genome):
Step 1: D-Fructose 6-phosphate + D-Glyceraldehyde 3-phosphate <=> D-Erythrose 4-phosphate + D-Xylulose 5-phosphate. Reaction R01067.
Step 2: D-Erythrose 4-phosphate + D-Fructose 6-phosphate <=> Sedoheptulose 7-phosphate + D-Glyceraldehyde 3-phosphate. Sedoheptulose 7-phosphate + D-Glyceraldehyde 3-phosphate <=> D-Erythrose 4-phosphate + D-Fructose 6-phosphate (R08575, EC 2.2.1.2). Catalysed by transaldolase: tal (IOD65_08245).
Step 3: Sedoheptulose 7-phosphate + D-Glyceraldehyde 3-phosphate <=> D-Ribose 5-phosphate + D-Xylulose 5-phosphate. Reaction R01641.
Step 4: D-Xylulose 5-phosphate <=> D-Ribulose 5-phosphate. D-Ribulose 5-phosphate <=> D-Xylulose 5-phosphate (R01529, EC 5.1.3.1). Catalysed by ribulose-phosphate 3-epimerase: rpe (IOD65_16290).
Step 5: D-Ribulose 5-phosphate <=> D-Ribose 5-phosphate. D-Ribose 5-phosphate <=> D-Ribulose 5-phosphate (R01056, EC 5.3.1.6). Catalysed by ribose 5-phosphate isomerase A: rpiA (IOD65_08990).

Cysteine biosynthesis, serine => cysteine (module M00021, complete in this genome):
Step 1: L-Serine => O-Acetyl-L-serine. L-Serine + Acetyl-CoA <=> O-Acetyl-L-serine + CoA (R00586, EC 2.3.1.30). Catalysed by serine O-acetyltransferase: cysE (IOD65_11585).
Step 2: O-Acetyl-L-serine + Hydrogen sulfide => L-Cysteine. O-Acetyl-L-serine + Hydrogen sulfide <=> L-Cysteine + Acetate (R00897, EC 2.5.1.47). Catalysed by cysteine synthase: cysK (IOD65_18730).

Citrate cycle, first carbon oxidation, oxaloacetate => 2-oxoglutarate (module M00010, complete in this genome):
Step 1: Oxaloacetate + Acetyl-CoA <=> Citrate. Citrate + CoA <=> Acetyl-CoA + H2O + Oxaloacetate (R00351, EC 2.3.3.1, 2.3.3.5). Catalysed by citrate synthase: gltA (IOD65_04975); 2-methylcitrate synthase: prpC.
Step 2: Citrate => Isocitrate. Citrate <=> cis-Aconitate + H2O (R01325, EC 4.2.1.3). Catalysed by aconitate hydratase A / 2-methylisocitrate dehydratase: acnA. Then: Isocitrate <=> cis-Aconitate + H2O (R01900, EC 4.2.1.3). Catalysed by aconitate hydratase A / 2-methylisocitrate dehydratase: acnA. Alternatively: Citrate <=> Isocitrate (R01324, EC 4.2.1.3). Catalysed by aconitate hydratase A / 2-methylisocitrate dehydratase: acnA.
Step 3: Isocitrate => 2-Oxoglutarate. Reaction R01899 then R00268 or R00267 or R00709.

Further reactions:
Acetyl-CoA => Malonyl-CoA. ATP + Acetyl-CoA + HCO3- <=> ADP + Orthophosphate + Malonyl-CoA (R00742, EC 6.4.1.2). Catalysed by acetyl-CoA carboxylase, biotin carboxylase subunit: accC (IOD65_08405); acetyl-CoA carboxylase biotin carboxyl carrier protein: accB (IOD65_08410).
3-Hydroxypropionyl-CoA => Propenoyl-CoA. 3-Hydroxypropionyl-CoA <=> Propenoyl-CoA + H2O (R03045, EC 4.2.1.17). Catalysed by 3-hydroxyacyl-CoA dehydrogenase / enoyl-CoA hydratase / 3-hydroxybutyryl-CoA epimerase / enoyl-CoA isomerase: fadB (IOD65_18140).
Crotonoyl-CoA <=> (S)-3-Hydroxybutanoyl-CoA. (S)-3-Hydroxybutanoyl-CoA <=> Crotonoyl-CoA + H2O (R03026, EC 4.2.1.17). Catalysed by 3-hydroxyacyl-CoA dehydrogenase / enoyl-CoA hydratase / 3-hydroxybutyryl-CoA epimerase / enoyl-CoA isomerase: fadB.
(S)-3-Hydroxybutanoyl-CoA <=> Acetoacetyl-CoA. (S)-3-Hydroxybutanoyl-CoA + NAD+ <=> Acetoacetyl-CoA + NADH + H+ (R01975, EC 1.1.1.35). Catalysed by 3-hydroxyacyl-CoA dehydrogenase / enoyl-CoA hydratase / 3-hydroxybutyryl-CoA epimerase / enoyl-CoA isomerase: fadB.
Acetoacetyl-CoA <=> Acetyl-CoA. 2 Acetyl-CoA <=> CoA + Acetoacetyl-CoA (R00238, EC 2.3.1.9). Catalysed by acetyl-CoA C-acetyltransferase: IOD65_08260.
Pyruvate => Phosphoenolpyruvate. ATP + Pyruvate + H2O <=> AMP + Phosphoenolpyruvate + Orthophosphate (R00199, EC 2.7.9.2). Catalysed by pyruvate, water dikinase: ppsA (IOD65_07680).
Phosphoenolpyruvate => Oxaloacetate. Orthophosphate + Oxaloacetate <=> H2O + Phosphoenolpyruvate + CO2 (R00345, EC 4.1.1.31). Catalysed by phosphoenolpyruvate carboxylase: ppc (IOD65_01120).
Succinate <=> Succinyl-CoA. ATP + Succinate + CoA <=> ADP + Orthophosphate + Succinyl-CoA (R00405, EC 6.2.1.5). Catalysed by succinyl-CoA synthetase alpha subunit: sucD (IOD65_05035); succinyl-CoA synthetase beta subunit: sucC (IOD65_05030).
alpha-D-Glucose 6-phosphate <=> D-Fructose 6-phosphate (R13199, EC 5.3.1.9). Catalysed by glucose-6-phosphate isomerase: pgi (IOD65_00505).
2-Phospho-D-glycerate <=> Phosphoenolpyruvate. 2-Phospho-D-glycerate <=> Phosphoenolpyruvate + H2O (R00658, EC 4.2.1.11). Catalysed by enolase 1/2/3: eno (IOD65_09085).
Hydrogen peroxide => Oxygen. 2 Hydrogen peroxide <=> Oxygen + 2 H2O (R00009, EC 1.11.1.6). Catalysed by catalase: IOD65_12690.
Glycine => Ammonia. Glycine + Tetrahydrofolate + NAD+ <=> 5,10-Methylenetetrahydrofolate + Ammonia + CO2 + NADH + H+ (R01221, EC 1.4.1.27). Catalysed by glycine cleavage system H protein: gcvH (IOD65_11190).
Acetyl phosphate <=> Acetyl-CoA. Acetyl-CoA + Orthophosphate <=> CoA + Acetyl phosphate (R00230, EC 2.3.1.8). Catalysed by phosphate acetyltransferase: pta (IOD65_17230).
Acetate => Acetyl-CoA. ATP + Acetate + CoA <=> AMP + Diphosphate + Acetyl-CoA (R00235, EC 6.2.1.1). Catalysed by acetyl-CoA synthetase: acs (IOD65_01880).
10-Formyltetrahydrofolate => 5,10-Methenyltetrahydrofolate. 5,10-Methenyltetrahydrofolate + H2O <=> 10-Formyltetrahydrofolate + H+ (R01655, EC 3.5.4.9). Catalysed by methylenetetrahydrofolate dehydrogenase (NADP+) / methenyltetrahydrofolate cyclohydrolase: folD (IOD65_05200).
5,10-Methenyltetrahydrofolate => 5,10-Methylenetetrahydrofolate. 5,10-Methylenetetrahydrofolate + NADP+ <=> 5,10-Methenyltetrahydrofolate + NADPH (R01220, EC 1.5.1.5). Catalysed by methylenetetrahydrofolate dehydrogenase (NADP+) / methenyltetrahydrofolate cyclohydrolase: folD.
3-Oxopropanoate => Acetyl-CoA. 3-Oxopropanoate + CoA + NAD+ <=> Acetyl-CoA + CO2 + NADH + H+ (R00705, EC 1.2.1.18, 1.2.1.27). Catalysed by malonate-semialdehyde dehydrogenase (acetylating) / methylmalonate-semialdehyde dehydrogenase: IOD65_00300.
3-Oxopropanoate => Acetyl-CoA. 3-Oxopropanoate + CoA + NADP+ <=> Acetyl-CoA + CO2 + NADPH + H+ (R00706, EC 1.2.1.18). Catalysed by malonate-semialdehyde dehydrogenase (acetylating) / methylmalonate-semialdehyde dehydrogenase: IOD65_00300.
2-Dehydro-3-deoxy-6-phospho-D-gluconate <=> D-Glyceraldehyde 3-phosphate + Pyruvate (R05605, EC 4.1.2.14). Catalysed by 2-dehydro-3-deoxyphosphogluconate aldolase / (4S)-4-hydroxy-2-oxoglutarate aldolase: eda (IOD65_17210).
Pyruvate => Acetyl-CoA. Pyruvate + CoA + NAD+ <=> Acetyl-CoA + CO2 + NADH + H+ (R00209, EC 1.2.1.104). Catalysed by pyruvate dehydrogenase E1 component: aceE (IOD65_01790).
2-Oxoglutarate => Succinyl-CoA. 2-Oxoglutarate + CoA + NAD+ <=> Succinyl-CoA + CO2 + NADH + H+ (R08549, EC 1.2.1.105). Catalysed by 2-oxoglutarate dehydrogenase E2 component (dihydrolipoamide succinyltransferase): odhB (IOD65_05020).
alpha-D-Glucose 6-phosphate <=> beta-D-Fructose 6-phosphate (R02740, EC 5.3.1.9). Catalysed by glucose-6-phosphate isomerase: pgi.
Formaldehyde => Formate. S-Formylglutathione + H2O <=> Formate + Glutathione (R00527, EC 3.1.2.12). Catalysed by S-formylglutathione hydrolase: fghA (IOD65_16300), fghA (IOD65_19160).

Modules complete in this genome:
Serine biosynthesis, glycerate-3P => serine (M00020)
Cysteine biosynthesis, serine => cysteine (M00021)
Citrate cycle, first carbon oxidation, oxaloacetate => 2-oxoglutarate (M00010)
Citrate cycle, second carbon oxidation, 2-oxoglutarate => oxaloacetate (M00011)
Glyoxylate cycle (M00012)
Pentose phosphate pathway, non-oxidative phase, fructose-6P => ribose-5P (M00007)
Phosphate acetyltransferase-acetate kinase pathway, acetyl-CoA => acetate (M00579)
Methylcitrate cycle (M00982)
